Cardiolipin Biosynthesis CL(13:0/14:0/i-15:0/i-20:0) (SMP0225769)

Organism: Homo sapiens
Category: Metabolite Pathway / Metabolic

Summary:
Cardiolipin (CL) is an important component of the inner mitochondrial membrane where it constitutes about 20% of the total lipid composition. It is essential for the optimal function of numerous enzymes that are involved in mitochondrial energy metabolism (Wikipedia). Cardiolipin biosynthesis occurs mainly in the mitochondria, but there also exists an alternative synthesis route for CDP-diacylglycerol that takes place in the endoplasmic reticulum. This second route may supplement this pathway. All membrane-localized enzymes are coloured dark green in the image. First, dihydroxyacetone phosphate (or glycerone phosphate) from glycolysis is used by the cytosolic enzyme glycerol-3-phosphate dehydrogenase [NAD(+)] to synthesize sn-glycerol 3-phosphate. Second, the mitochondrial outer membrane enzyme glycerol-3-phosphate acyltransferase esterifies an acyl-group to the sn-1 position of sn-glycerol 3-phosphate to form 1-acyl-sn-glycerol 3-phosphate (lysophosphatidic acid or LPA). Third, the enzyme 1-acyl-sn-glycerol-3-phosphate acyltransferase converts LPA into phosphatidic acid (PA or 1,2-diacyl-sn-glycerol 3-phosphate) by esterifying an acyl-group to the sn-2 position of the glycerol backbone. PA is then transferred to the inner mitochondrial membrane to continue cardiolipin synthesis. Fourth, magnesium-dependent phosphatidate cytidylyltransferase catalyzes the conversion of PA into CDP-diacylglycerol. Fifth, CDP-diacylglycerol--glycerol-3-phosphate 3-phosphatidyltransferase synthesizes phosphatidylglycerophosphate (PGP). Sixth, phosphatidylglycerophosphatase and protein-tyrosine phosphatase dephosphorylates PGP to form phosphatidylglycerol (PG). Last, cardiolipin synthase catalyzes the synthesis of cardiolipin by transferring a phosphatidyl group from a second CDP-diacylglycerol to PG. It requires a divalent metal cation cofactor.

Reactions among these elements:
1. Dihydroxyacetone phosphate + NADH => Glycerol 3-phosphate + NAD; catalysed by Glycerol-3-phosphate dehydrogenase [NAD(+)], cytoplasmic (GPD1)

Proteins:
Glycerol-3-phosphate dehydrogenase [NAD(+)], cytoplasmic (GPD1, P21695); 1-Acyl-sn-glycerol-3-phosphate acyltransferase epsilon (AGPAT5, Q9NUQ2); Phosphatidate cytidylyltransferase 2 (CDS2, O95674); CDP-diacylglycerol--glycerol-3-phosphate 3-phosphatidyltransferase, mitochondrial (PGS1, Q32NB8); Phosphatidylglycerophosphatase and protein-tyrosine phosphatase 1 (PTPMT1, Q8WUK0); Cardiolipin synthase (CRLS1, Q9UJA2); Glycerol-3-phosphate acyltransferase

Genes in the diagram:
GPAM

Metabolites:
CDP-DG(i-15:0/i-20:0); Coenzyme A; Cytidine monophosphate; Cytidine triphosphate; Dihydroxyacetone phosphate; Glycerol 3-phosphate; Hydrogen Ion; NAD; NADH; PG(16:0/16:0); Phosphate; Pyrophosphate; Tetradecanoyl-CoA ; Tridecanoyl-CoA; Water

References:
PMID 16678169, PMID 21173190, PMID 22409430, PMID 18238778, PMID 16460752, PMID 24549054, PMID 7772607, PMID 14702039, PMID 17974005